Organism: Homo sapiens
Category: Metabolic

## Description
A triglyceride (TG, triacylglycerol, TAG, or triacylglyceride) is an ester derived from glycerol and three fatty acids. Triglycerides are the main constituents of body fat in humans and other animals, as well as vegetable fat. They are also present in the blood to enable the bidirectional transference of adipose fat and blood glucose from the liver, and are a major component of human skin oils. (Wikipedia) De novo biosynthesis of triglycerides is also known as the phosphatidic acid pathway, and it is mainly associated with the liver and adipose tissue. All membrane-localized enzymes are coloured dark green in the image. First, dihydroxyacetone phosphate (or glycerone phosphate) from glycolysis is used by the cytosolic enzyme glycerol-3-phosphate dehydrogenase [NAD(+)] to synthesize sn-glycerol 3-phosphate. Second, the mitochondrial outer membrane enzyme glycerol-3-phosphate acyltransferase esterifies an acyl-group to the sn-1 position of sn-glycerol 3-phosphate to form 1-acyl-sn-glycerol 3-phosphate (lysophosphatidic acid or LPA). The next three steps are localized to the endoplasmic reticulum membrane. The enzyme 1-acyl-sn-glycerol-3-phosphate acyltransferase converts LPA into phosphatidic acid (1,2-diacyl-sn-glycerol 3-phosphate) by esterifying an acyl-group to the sn-2 position of the glycerol backbone. Next, magnesium-dependent phosphatidate phosphatase catalyzes the conversion of phosphatidic acid into diacylglycerol. Last, the enzyme diacylglycerol O-acyltransferase synthesizes triacylglycerol from diacylglycerol and a fatty acyl-CoA.

## Reactions and transport
1. NADH + Dihydroxyacetone phosphate + Hydrogen Ion => NAD + Glycerol 3-phosphate; enzyme: Glycerol-3-phosphate dehydrogenase [NAD(+)], cytoplasmic (GPD1)
2. Isoheneicosanoyl-CoA + Glycerol 3-phosphate => Coenzyme A + LPA(i-21:0/0:0); enzyme: Glycerol-3-phosphate acyltransferase 1, mitochondrial (GPAM)
3. Isooctadecanoyl-CoA + LPA(i-21:0/0:0) => Coenzyme A + PA(i-21:0/i-18:0); enzyme: 1-acyl-sn-glycerol-3-phosphate acyltransferase alpha (AGPAT1)
4. Water + PA(i-21:0/i-18:0) => DG(i-21:0/i-18:0/0:0) + Phosphate; enzyme: Phosphatidate phosphatase LPIN1 (LPIN1)
5. DG(i-21:0/i-18:0/0:0) + Anteisotridecanoyl-CoA => Coenzyme A + TG(i-21:0/i-18:0/a-13:0); enzyme: Diacylglycerol O-acyltransferase 1 (DGAT1)

## Linked pathways
Glycolysis via Dihydroxyacetone phosphate

## Proteins
Glycerol-3-phosphate acyltransferase 1, mitochondrial (GPAM, Q9HCL2); Glycerol-3-phosphate dehydrogenase [NAD(+)], cytoplasmic (GPD1, P21695); 1-acyl-sn-glycerol-3-phosphate acyltransferase alpha (AGPAT1, Q99943); Diacylglycerol O-acyltransferase 1 (DGAT1, O75907); Phosphatidate phosphatase LPIN1 (LPIN1, Q14693)

## Metabolites
Anteisotridecanoyl-CoA; Coenzyme A; DG(i-21:0/i-18:0/0:0); Dihydroxyacetone phosphate; Glycerol 3-phosphate; Hydrogen Ion; Isoheneicosanoyl-CoA; Isooctadecanoyl-CoA; LPA(i-21:0/0:0); NAD; NADH; PA(i-21:0/i-18:0); Phosphate; TG(i-21:0/i-18:0/a-13:0); Water

## References
PMID 18238778, PMID 21873652, PMID 16214399, PMID 8944226, PMID 24549054, PMID 7772607, PMID 14702039, PMID 17974005

Pathway: De Novo Triacylglycerol Biosynthesis TG(i-21:0/i-18:0/a-13:0) (SMP0041417, PW042321)